One subsystem of Generic genome-scale metabolic model of Homo sapiens (saracardoso/Metabolic_Models), a genome-scale metabolic model of Homo sapiens: 40 reactions and 25 genes.

1. Lactosylceramide 1, 3-N-Acetyl-Beta-D-Glucosaminyltransferase, EC 2.4.1.206
   LacCer pool + UDP-N-acetylglucosamine -> H+ + lc3Cer + UDP  (cytosol)
   Genes: B3GNT5

2. Glucosaminylgalactosylglucosylceramide Beta-Galactosyltransferase, EC 2.4.1.86
   lc3Cer + UDP-galactose -> H+ + lc4Cer + UDP  (cytosol)
   Genes: B3GALT2 or B3GALT1 or B3GALT5

3. Galactoside 2-Alpha-L-Fucosyltransferase, EC 2.4.1.69
   GDP-L-fucose + lc4Cer -> GDP + H+ + IV2Fuc-Lc4Cer  (cytosol)
   Genes: FUT1 or FUT2

4. HMR 0867, EC 2.4.1.40
   IV2Fuc-Lc4Cer + UDP-N-acetyl-D-galactosamine -> H+ + type I A glycolipid + UDP  (cytosol)
   Genes: ABO

5. 3-Galactosyl-N-Acetylglucosaminide 4-Alpha-L-Fucosyltransferase, EC 2.4.1.65
   GDP-L-fucose + type I A glycolipid -> fucacgalfucgalacglcgalgluside heparan sulfate + GDP + H+  (cytosol)
   Genes: FUT5 or FUT6 or FUT3

6. Fucosylgalactoside 3-Alpha-Galactosyltransferase, EC 2.4.1.37
   IV2Fuc-Lc4Cer + UDP-galactose -> H+ + type I B glycolipid + UDP  (cytosol)
   Genes: ABO

7. 3-Galactosyl-N-Acetylglucosaminide 4-Alpha-L-Fucosyltransferase, EC 2.4.1.65
   G00040 + GDP + H+ <-> GDP-L-fucose + type I B glycolipid  (cytosol)
   Genes: FUT5 or FUT6 or FUT3

8. HMR_0866, EC 2.4.1.69
   G00038 + GDP-L-fucose -> GDP + H+ + type I B glycolipid  (cytosol)
   Genes: FUT1 or FUT2

9. 4-Galactosyl-N-Acetylglucosaminide 3-Alpha-L-Fucosyltransferase, EC 2.4.1.152, 2.4.1.-
   GDP-L-fucose + sialyl-3-paragloboside -> GDP + H+ + IV3NeuAc,III3Fuc-nLc4Cer  (cytosol)
   Genes: FUT9 or FUT7 or FUT4

10. HMR_0883, EC 2.4.1.69
   GDP-L-fucose + paragloboside -> GDP + H+ + IV2Fuc-nLc4Cer  (cytosol)
   Genes: FUT1 or FUT2

11. HMR_0884, EC 2.4.1.40
   IV2Fuc-nLc4Cer + UDP-N-acetyl-D-galactosamine -> H+ + type II A antigen + UDP  (cytosol)
   Genes: ABO

12. HMR_0885, EC 2.4.1.-
   type II A antigen + UDP-galactose -> G00057 + H+ + UDP  (cytosol)

13. HMR_0886, EC 2.4.1.69
   G00057 + GDP-L-fucose -> GDP + H+ + type III H glycolipid  (cytosol)
   Genes: FUT1 or FUT2

14. HMR_0887, EC 2.4.1.40
   type III H glycolipid + UDP-N-acetyl-D-galactosamine -> H+ + type III A glycolipid + UDP  (cytosol)
   Genes: ABO

15. HMR_0893, EC 2.4.1.152, 2.4.1.65, 2.4.1.-
   GDP-L-fucose + nLc8Cer -> G00084 + GDP + H+  (cytosol)
   Genes: FUT5 or FUT6 or FUT3 or FUT9 or FUT4

16. HMR_0894, EC 2.4.1.152, 2.4.1.65, 2.4.1.-
   G00084 + GDP-L-fucose -> G00085 + GDP + H+  (cytosol)
   Genes: FUT5 or FUT6 or FUT3 or FUT9 or FUT4

17. HMR_0895, EC 2.4.1.152, 2.4.1.65, 2.4.1.-
   G00085 + GDP-L-fucose -> G00086 + GDP + H+  (cytosol)
   Genes: FUT5 or FUT6 or FUT3 or FUT9 or FUT4

18. HMR_0898, EC 2.4.1.69
   GDP-L-fucose + nLc6Cer -> GDP + H+ + VI2Fuc-nLc6  (cytosol)
   Genes: FUT1 or FUT2

19. HMR_0899, EC 2.4.1.152, 2.4.1.65, 2.4.1.-
   GDP-L-fucose + VI2Fuc-nLc6 -> G00081 + GDP + H+  (cytosol)
   Genes: FUT5 or FUT6 or FUT3 or FUT9 or FUT4

20. HMR_0900, EC 2.4.1.152, 2.4.1.65, 2.4.1.-
   G00081 + GDP-L-fucose -> G00082 + GDP + H+  (cytosol)
   Genes: FUT5 or FUT6 or FUT3 or FUT9 or FUT4

21. HMR_0901, EC 2.4.1.37
   UDP-galactose + VI2Fuc-nLc6 -> G00083 + H+ + UDP  (cytosol)
   Genes: ABO

22. HMR_0902, EC 2.4.1.40
   UDP-N-acetyl-D-galactosamine + VI2Fuc-nLc6 -> G00072 + H+ + UDP  (cytosol)
   Genes: ABO

23. HMR_0903, EC 2.4.1.-
   G00072 + UDP-galactose -> G00073 + H+ + UDP  (cytosol)

24. HMR_0904, EC 2.4.1.69
   G00073 + GDP-L-fucose -> G00074 + GDP + H+  (cytosol)
   Genes: FUT1 or FUT2

25. HMR_0905, EC 2.4.1.40
   G00074 + UDP-N-acetyl-D-galactosamine -> H+ + type IIIAb + UDP  (cytosol)
   Genes: ABO

26. Galactoside 2-Alpha-L-Fucosyltransferase, EC 2.4.1.69
   GDP-L-fucose + iso-nLc8Cer -> GDP + H+ + monofucosyllactoisooctaosylceramide  (cytosol)
   Genes: FUT1 or FUT2

27. Galactoside 2-Alpha-L-Fucosyltransferase, EC 2.4.1.69
   GDP-L-fucose + monofucosyllactoisooctaosylceramide -> G00079 + GDP + H+  (cytosol)
   Genes: FUT1 or FUT2

28. 4-Galactosyl-N-Acetylglucosaminide 3-Alpha-L-Fucosyltransferase, EC 2.4.1.152, 2.4.1.65, 2.4.1.-
   GDP-L-fucose + nLc6Cer -> GDP + H+ + III3Fuc-nLc6Cer  (cytosol)
   Genes: FUT5 or FUT6 or FUT3 or FUT9 or FUT4

29. HMR_0865, EC 2.4.1.87
   lc4Cer + UDP-galactose -> G00038 + H+ + UDP  (cytosol)
   Genes: GBGT1

30. HMR 0875, EC 2.4.1.-
   lc3Cer + UDP-galactose -> H+ + paragloboside + UDP  (cytosol)
   Genes: B4GALT1 or B4GALT2 or B4GALT4 or B4GALT3

31. Neolactotetraosylceramide Alpha-2, 3-Sialyltransferase, EC 2.4.99.10
   CMP-N-acetylneuraminate + paragloboside -> CMP + H+ + sialyl-3-paragloboside  (cytosol)
   Genes: ST3GAL6

32. Alpha-N-Acetylneuraminate Alpha-2, 8-Sialyltransferase, EC 2.4.99.8
   CMP-N-acetylneuraminate + sialyl-3-paragloboside -> 3,8-LD1 + CMP + H+  (cytosol)
   Genes: ST8SIA1

33. N-Acetyllactosaminide Beta-1, 3-N-Acetylglucosaminyltransferase, EC 2.4.1.149, 2.4.1.-
   paragloboside + UDP-N-acetylglucosamine -> H+ + nLc5Cer + UDP  (cytosol)
   Genes: B3GNT2 or B4GAT1 or B3GNT4 or B3GNT3

34. HMR 0890, EC 2.4.1.-
   nLc5Cer + UDP-galactose -> H+ + nLc6Cer + UDP  (cytosol)
   Genes: B4GALT1 or B4GALT2 or B4GALT4 or B4GALT3

35. HMR_0891, EC 2.4.1.149, 2.4.1.-
   nLc6Cer + UDP-N-acetylglucosamine -> H+ + nLc7Cer + UDP  (cytosol)
   Genes: B3GNT2 or B4GAT1 or B3GNT4 or B3GNT3

36. HMR_0892, EC 2.4.1.-
   nLc7Cer + UDP-galactose -> H+ + nLc8Cer + UDP  (cytosol)
   Genes: B3GNT3

37. HMR 0906, EC 2.4.1.150
   nLc6Cer + UDP-N-acetylglucosamine -> G00077 + H+ + UDP  (cytosol)
   Genes: GCNT2

38. HMR 0907, EC 2.4.1.-
   G00077 + UDP-galactose -> H+ + iso-nLc8Cer + UDP  (cytosol)

39. HMR 0910, EC 2.4.99.10
   CMP-N-acetylneuraminate + nLc6Cer -> CMP + H+ + VI3NeuAc-nLc6Cer  (cytosol)
   Genes: ST3GAL6

40. UDP-Alpha-D-Galactose:Sphingosine 1-Beta-Galactosyltransferase, EC 2.4.1.23
   sphingosine + UDP-galactose <-> H+ + psychosine + UDP  (cytosol)

Subsystem: Glycosphingolipid biosynthesis-lacto and neolacto series